AGORA 1.03 Butyricimonas synergistica DSM 23225: Bile acid metabolism
Organism: Butyricimonas synergistica DSM 23225
4 reactions and 1 gene.

reaction | equation | compartment | EC | gene rule | PMID
GCDCHOLBHSe: Glycochenodeoxycholate hydrolysis by bile salt hydrolase (EC 3.5.1.24) | glycochenodeoxycholate + Water → chenodeoxycholate + Glycine + proton | extracellular space | - | 1121129.3.peg.3896 | -
GCHOLBHSe: Glycocholate hydrolysis by bile salt hydrolase (EC 3.5.1.24) | glycocholate + Water → Cholate + Glycine + proton | extracellular space | - | 1121129.3.peg.3896 | -
TCDCHOLBHSe: Taurochenodeoxycholate hydrolysis by bile salt hydrolase (EC 3.5.1.24, EC 3.5.1.74) | Water + taurochenodeoxycholate → chenodeoxycholate + proton + Taurine | extracellular space | - | 1121129.3.peg.3896 | -
TCHOLBHSe: Taurocholate hydrolysis by bile salt hydrolase (EC 3.5.1.24) | Water + taurocholate → Cholate + proton + Taurine | extracellular space | - | 1121129.3.peg.3896 | -